Fatty acid oxidation in Acinetobacter baumannii AA 014
Subsystem of AGORA2 Acinetobacter baumannii AA 014, a genome-scale metabolic model of Acinetobacter baumannii AA 014, version 2.01. It holds 8 reactions and 10 genes.

1. acetyl-CoA C-acyltransferase (butanoyl-CoA) (r) (ACACT2r), EC 2.3.1.16
   Acetyl-CoA + Butanoyl-CoA <=> 3-Oxohexanoyl-CoA + CoA  (cytosol)
   Genes: (ACINAA014_RS21905 or ACINAA014_RS19360 or ACINAA014_RS11355 or ACINAA014_RS11315 or ACINAA014_RS09510) or (ACINAA014_RS11355 or ACINAA014_RS21905 or ACINAA014_RS15920 or ACINAA014_RS19360 or ACINAA014_RS09510 or ACINAA014_RS11315 or ACINAA014_RS09045)

2. acetyl-CoA C-acyltransferase (hexanoyl-CoA) (r) (ACACT3r), EC 2.3.1.16
   Acetyl-CoA + Hexanoyl-CoA (n-C6:0CoA) <=> 3-Oxooctanoyl-CoA + CoA  (cytosol)
   Genes: ACINAA014_RS19360 or ACINAA014_RS21905 or ACINAA014_RS11355 or ACINAA014_RS11315 or ACINAA014_RS09510

3. acetyl-CoA C-acyltransferase (octanoyl-CoA) (r) (ACACT4r), EC 2.3.1.16
   Acetyl-CoA + Octanoyl-CoA (n-C8:0CoA) <=> 3-Oxodecanoyl-CoA + CoA  (cytosol)
   Genes: ACINAA014_RS21905 or ACINAA014_RS19360 or ACINAA014_RS11355 or ACINAA014_RS11315 or ACINAA014_RS09510

4. acetyl-CoA C-acyltransferase (decanoyl-CoA) (r) (ACACT5r), EC 2.3.1.16
   Acetyl-CoA + Decanoyl-CoA (n-C10:0CoA) <=> 3-Oxododecanoyl-CoA + CoA  (cytosol)
   Genes: ACINAA014_RS11315 or ACINAA014_RS09510 or ACINAA014_RS19360 or ACINAA014_RS21905 or ACINAA014_RS11355

5. acetyl-CoA C-acyltransferase (dodecanoyl-CoA) (r) (ACACT6r), EC 2.3.1.16
   Acetyl-CoA + Dodecanoyl-CoA (n-C12:0CoA) <=> 3-Oxotetradecanoyl-CoA + CoA  (cytosol)
   Genes: ACINAA014_RS11355 or ACINAA014_RS21905 or ACINAA014_RS19360 or ACINAA014_RS09510 or ACINAA014_RS11315

6. acetyl-CoA C-acyltransferase (tetradecanoyl-CoA) (r) (ACACT7r), EC 2.3.1.16
   Acetyl-CoA + Tetradecanoyl-CoA (n-C14:0CoA) <=> 3-oxopalmitoyl-CoA(4-) + CoA  (cytosol)
   Genes: ACINAA014_RS11355 or ACINAA014_RS19360 or ACINAA014_RS21905 or ACINAA014_RS09510 or ACINAA014_RS11315

7. Acetyl Coenzyme A Acp Transacylase (ACOATA), EC 2.3.1.38
   acyl carrier protein + Acetyl-CoA <=> Acetyl-ACP + CoA  (cytosol)
   Genes: unknown gene and ACINAA014_RS21440

8. Malonyl Coenzyme A-Acp Transacylase (MCOATA), EC 2.3.1.85
   acyl carrier protein + Malonyl-CoA <=> CoA + Malonyl-[acyl-carrier protein]  (cytosol)
   Genes: ACINAA014_RS15540 or ACINAA014_RS08080

Genes: ACINAA014_RS21905, ACINAA014_RS19360, ACINAA014_RS11355, ACINAA014_RS11315, ACINAA014_RS09510, ACINAA014_RS15920, ACINAA014_RS09045, ACINAA014_RS21440, ACINAA014_RS15540, ACINAA014_RS08080